Vitamin B6 metabolism in Escherichia coli DEC3F
Subsystem of AGORA2 Escherichia coli DEC3F, a genome-scale metabolic model of Escherichia coli DEC3F, version 2.01. It holds 15 reactions and 22 genes.

1. Erythrose 4-phosphate dehydrogenase, EC 1.2.1.72
   D-Erythrose 4-phosphate + H2O + NAD+ <=> 4-Phospho-D-erythronate + 2 H+ + NADH  (cytosol)
   Genes: (BC72_RS14480 or BC72_RS12545) or (WP_000218480.1 or BC72_RS06325)

2. Erythronate 4-phosphate (4per) dehydrogenase, EC 1.1.1.290
   4-Phospho-D-erythronate + NAD+ <=> H+ + NADH + 2-Oxo-3-hydroxy-4-phosphobutanoate  (cytosol)
   Genes: 868148.3.3461_3.peg

3. O-Phospho-4-hydroxy-L-threonine:2-oxoglutarate aminotransferase, EC 2.6.1.52
   L-glutamate + 2-Oxo-3-hydroxy-4-phosphobutanoate <=> 2-Oxoglutarate + O-Phospho-4-hydroxy-L-threonine  (cytosol)
   Genes: 868148.3.1343.peg

4. 4-Hydroxy-L-threonine synthase, EC 4.2.3.1
   H2O + O-Phospho-4-hydroxy-L-threonine => 4-Hydroxy-L-threonine + phosphate  (cytosol)
   Genes: WP_000781063.1 or BC72_RS22870

5. NAD-dependent threonine 4-phosphate dehydrogenase, EC 1.1.1.262
   NAD+ + O-Phospho-4-hydroxy-L-threonine <=> 2-Amino-3-oxo-4-phosphonooxybutyrate + H+ + NADH  (cytosol)
   Genes: 868148.3.369_6.peg

6. 4-hydroxythreonine-4-phosphate dehydrogenase, EC 1.1.1.262
   2-Amino-3-oxo-4-phosphonooxybutyrate + H+ => 3-Amino-2-oxopropyl phosphate + CO2  (cytosol)
   Genes: WP_000241259.1 or BC72_RS22635

7. pyridoxine 5-phosphate synthase, EC 2.6.99.2
   3-Amino-2-oxopropyl phosphate + 1-deoxy-D-xylulose 5-phosphate => 2 H2O + H+ + Pyridoxine 5-phosphate + phosphate  (cytosol)
   Genes: 868148.3.3705.peg

8. Pyridoxine 5-Phosphate Oxidase, EC 1.4.3.5
   O2 + Pyridoxine 5-phosphate => Hydrogen peroxide + Pyridoxal 5-phosphate  (cytosol)
   Genes: 868148.3.2520.peg

9. Pyridoxal 5-Phosphate Phosphatase, EC 3.1.3.74
   H2O + Pyridoxal 5-phosphate => phosphate + Pyridoxal  (cytosol)
   Genes: 868148.3.1059_16.peg

10. Pyridoxal Kinase, EC 2.7.1.35
   ATP + Pyridoxal => ADP + H+ + Pyridoxal 5-phosphate  (cytosol)
   Genes: 868148.3.2518_11.peg or 868148.3.3553_11.peg

11. pyridoxine 5-phosphate oxidase (anaerboic, EC 1.4.3.5
   NAD+ + Pyridoxine 5-phosphate => H+ + NADH + Pyridoxal 5-phosphate  (cytosol)

12. 4-(phosphonooxy)threonine:NAD oxidoreductase
   NAD+ + O-Phospho-4-hydroxy-L-threonine <=> 3-Amino-2-oxopropyl phosphate + CO2 + NADH  (cytosol)
   Genes: BC72_RS22635 or WP_000241259.1

13. Pyridoxamine Kinase, EC 2.7.1.35
   ATP + Pyridoxamine => ADP + H+ + Pyridoxamine 5-phosphate  (cytosol)
   Genes: (BC72_RS13225 or BC72_RS08640 or WP_001302086.1) or (BC72_RS22875 or WP_000241671.1)

14. Pyridoxamine 5-Phosphate Oxidase, EC 1.4.3.5
   H2O + O2 + Pyridoxamine 5-phosphate => Hydrogen peroxide + Ammonium + Pyridoxal 5-phosphate  (cytosol)
   Genes: BC72_RS13215

15. Pyridoxine Kinase, EC 2.7.1.35
   ATP + Pyridoxine => ADP + H+ + Pyridoxine 5-phosphate  (cytosol)
   Genes: (BC72_RS08640 or WP_001302086.1 or BC72_RS13225) or (WP_000241671.1 or BC72_RS22875)

Genes: WP_000781063.1, BC72_RS22870, WP_000241259.1, BC72_RS22635, BC72_RS14480, BC72_RS12545, WP_000218480.1, BC72_RS06325, 868148.3.1343.peg, 868148.3.2520.peg, 868148.3.3705.peg, 868148.3.3461_3.peg, 868148.3.369_6.peg, BC72_RS13215, BC72_RS13225, BC72_RS08640, WP_001302086.1, BC72_RS22875, WP_000241671.1, 868148.3.2518_11.peg, 868148.3.3553_11.peg, 868148.3.1059_16.peg